One subsystem of shewanella_lactate_anaerobic_pyruvate (Paras119/omics_integration), a genome-scale metabolic model of Shewanella oneidensis MR-1: 17 reactions and 1 gene.
The model file names no subsystems; reactions are grouped by the subsystem or pathway that their identifiers have in BiGG, VMH, KEGG or MetaCyc, so a group may be only a fragment of its pathway.

1. Transport of dicarboxylates, extracellular, EC 2.A.56.-.-
   H+ [extracellular space] + Fumarate [extracellular space] <=> H+ [cytosol] + Fumarate [cytosol]
   Genes: SO_4417

2. ATP phosphohydrolase (ferric-ion-transporting), EC 3.6.3.30
   H2O [cytosol] + ATP [cytosol] + fe3 [extracellular space] => ADP [cytosol] + Phosphate [cytosol] + H+ [cytosol] + fe3 [cytosol]

3. riboflavin transport in via proton symport
   Riboflavin [extracellular space] + H+ [extracellular space] <=> Riboflavin [cytosol] + H+ [cytosol]

4. L-valine transport in via proton symport
   L-Valine [extracellular space] + H+ [extracellular space] <=> H+ [cytosol] + L-Valine [cytosol]

5. folate transport via proton simport
   H+ [extracellular space] + Folate [extracellular space] <=> Folate [cytosol] + H+ [cytosol]

6. Heme transport via ABC system
   ATP [cytosol] + Heme [extracellular space] + H2O [cytosol] <=> Phosphate [cytosol] + H+ [cytosol] + ADP [cytosol] + Heme [cytosol]

7. Pyridoxal transport
   Pyridoxal [extracellular space] <=> Pyridoxal [cytosol]

8. GLUt2
   H+ [extracellular space] + L-Glutamate [extracellular space] <=> L-Glutamate [cytosol] + H+ [cytosol]

9. manganese transport in via proton symport, EC 2.A.55.-.-
   Mn2+ [extracellular space] + H+ [extracellular space] => Mn2+ [cytosol] + H+ [cytosol]

10. sulfate transport in via proton symport, EC 2.A.53.-.-
   H+ [extracellular space] + Sulfate [extracellular space] => Sulfate [cytosol] + H+ [cytosol]

11. Copper transport via ABC system
   H2O [cytosol] + Cu2+ [extracellular space] + ATP [cytosol] => Cu2+ [cytosol] + ADP [cytosol] + H+ [cytosol] + Phosphate [cytosol]

12. calcium transport in/out via proton antiporter, EC 2.A.19.-.-
   Ca2+ [extracellular space] + H+ [cytosol] => H+ [extracellular space] + Ca2+ [cytosol]

13. cytochrome-c reductase (ubiquinol: 2 protons)
   Ubiquinol-8 [cytosol] + 2 Cytochrome-C-ox [cytosol] => 2 H+ [extracellular space] + Ubiquinone-8 [cytosol] + 2 Cytochrome-C-red [cytosol]

14. cytochrome-c oxidase (2 protons translocated)
   Cytochrome-C-red [cytosol] + 6 H+ [cytosol] + 0.5 O2 [cytosol] => H2O [cytosol] + 4 H+ [extracellular space] + Cytochrome-C-ox [cytosol]

15. sul00010_c0
   3 H+ [cytosol] + 2 Cytochrome-C-ox [cytosol] + Formate [cytosol] => CO2 [cytosol] + 2 Cytochrome-C-red [cytosol] + H+ [extracellular space]

16. Maltose permease MAL31, EC 2.A.56.-.-
   H+ [extracellular space] + L-Malate [extracellular space] <=> H+ [cytosol] + L-Malate [cytosol]
   Genes: SO_4417

17. Na+ lactate / malate H+ antiporter
   D-Lactate [extracellular space] + L-Malate [cytosol] + H+ [cytosol] + Na+ [extracellular space] => Na+ [cytosol] + D-Lactate [cytosol] + H+ [extracellular space] + L-Malate [extracellular space]

Subsystem: Transport